Organism: Homo sapiens
Category: Metabolite Pathway / Metabolic

Description:
A triglyceride (TG, triacylglycerol, TAG, or triacylglyceride) is an ester derived from glycerol and three fatty acids. Triglycerides are the main constituents of body fat in humans and other animals, as well as vegetable fat. They are also present in the blood to enable the bidirectional transference of adipose fat and blood glucose from the liver, and are a major component of human skin oils. (Wikipedia) De novo biosynthesis of triglycerides is also known as the phosphatidic acid pathway, and it is mainly associated with the liver and adipose tissue. All membrane-localized enzymes are coloured dark green in the image. First, dihydroxyacetone phosphate (or glycerone phosphate) from glycolysis is used by the cytosolic enzyme glycerol-3-phosphate dehydrogenase [NAD(+)] to synthesize sn-glycerol 3-phosphate. Second, the mitochondrial outer membrane enzyme glycerol-3-phosphate acyltransferase esterifies an acyl-group to the sn-1 position of sn-glycerol 3-phosphate to form 1-acyl-sn-glycerol 3-phosphate (lysophosphatidic acid or LPA). The next three steps are localized to the endoplasmic reticulum membrane. The enzyme 1-acyl-sn-glycerol-3-phosphate acyltransferase converts LPA into phosphatidic acid (1,2-diacyl-sn-glycerol 3-phosphate) by esterifying an acyl-group to the sn-2 position of the glycerol backbone. Next, magnesium-dependent phosphatidate phosphatase catalyzes the conversion of phosphatidic acid into diacylglycerol. Last, the enzyme diacylglycerol O-acyltransferase synthesizes triacylglycerol from diacylglycerol and a fatty acyl-CoA.

Proteins:
Glycerol-3-phosphate acyltransferase 1, mitochondrial (GPAM, Q9HCL2); Glycerol-3-phosphate dehydrogenase [NAD(+)], cytoplasmic (GPD1, P21695); 1-acyl-sn-glycerol-3-phosphate acyltransferase alpha (AGPAT1, Q99943); Diacylglycerol O-acyltransferase 1 (DGAT1, O75907); Phosphatidate phosphatase LPIN1 (LPIN1, Q14693)

Metabolites:
Coenzyme A; DG(14:0/24:1(15Z)/0:0); Dihydroxyacetone phosphate; Glycerol 3-phosphate; Hydrogen Ion; LPA(14:0/0:0); NAD; NADH; Nervonoyl-CoA; PA(14:0/24:1(15Z)); Phosphate; TG(14:0/24:1(15Z)/14:0); Tetradecanoyl-CoA; Water

Reactions and transport:
1. NADH + Dihydroxyacetone phosphate + Hydrogen Ion => NAD + Glycerol 3-phosphate; enzyme: Glycerol-3-phosphate dehydrogenase [NAD(+)], cytoplasmic (GPD1)
2. Tetradecanoyl-CoA + Glycerol 3-phosphate => Coenzyme A + LPA(14:0/0:0); enzyme: Glycerol-3-phosphate acyltransferase 1, mitochondrial (GPAM)
3. Nervonoyl-CoA + LPA(14:0/0:0) => Coenzyme A + PA(14:0/24:1(15Z)); enzyme: 1-acyl-sn-glycerol-3-phosphate acyltransferase alpha (AGPAT1)
4. PA(14:0/24:1(15Z)) + Water => DG(14:0/24:1(15Z)/0:0) + Phosphate; enzyme: Phosphatidate phosphatase LPIN1 (LPIN1)
5. DG(14:0/24:1(15Z)/0:0) + Tetradecanoyl-CoA => TG(14:0/24:1(15Z)/14:0) + Coenzyme A; enzyme: Diacylglycerol O-acyltransferase 1 (DGAT1)

Linked pathways:
Glycolysis via Dihydroxyacetone phosphate

References:
PMID 18238778, PMID 21873652, PMID 16214399, PMID 8944226, PMID 24549054, PMID 7772607, PMID 14702039, PMID 17974005

Pathway: De Novo Triacylglycerol Biosynthesis TG(14:0/24:1(15Z)/14:0) (SMP0016572, PW017447)